Nitrotoluene degradation in Paracoccus yeei
Subsystem of 147645.106 (emmamglass/ProbioticsAndWomensHealth), a genome-scale metabolic model of Paracoccus yeei. It holds 3 reactions and 1 gene.
The model file names no subsystems; reactions are grouped by the subsystem or pathway that their identifiers have in BiGG, VMH, KEGG or MetaCyc, so a group may be only a fragment of its pathway.
Identifiers like pmeg:FNZ07_14645 are KEGG genes, often of other species, which seem to stand in for this genome's matching genes.

- Trinitrotoluene + 2 NADPH + 2 H+ ⇌ 4-Hydroxylamino-2,6-dinitrotoluene + H2O + 2 NADP in the cytosol. rxn07804 (EC 1.-.-.-), encoded by pmeg:FNZ07_14645.
- 2 NADH + 2 H+ + Trinitrotoluene ⇌ H2O + 2 NAD + 4-Hydroxylamino-2,6-dinitrotoluene in the cytosol. rxn07807 (EC 1.-.-.-), encoded by pmeg:FNZ07_14645.
- 2 NADH + 2 H+ + Trinitrotoluene ⇌ 2-Hydroxylamino-4,6-dinitrotoluene + H2O + 2 NAD in the cytosol. rxn07832 (EC 1.-.-.-), encoded by pmeg:FNZ07_14645.